Aliivibrio_sp_A24_bc68_testmultiplegenomes (TheMEMOLab/SalmonMicrobialGenomeAtlas_SMGA): Glyoxylate and dicarboxylate metabolism
Organism: an organism or community that the file does not name
9 reactions and 11 genes.
The model file names no subsystems; reactions are grouped by the subsystem or pathway that their identifiers have in BiGG, VMH, KEGG or MetaCyc, so a group may be only a fragment of its pathway.

1. hydrogen peroxide hydrogen peroxide oxidoreductase (R_rxn00006), EC 1.11.1.21, 1.11.1.6
   2 H2O + O2 -> 2 Hydrogen peroxide  (cytosol)
   Genes: Aliivibrio_sp._A24_bc68__testmultiplegenomes.RAST.CDS.3893

2. 4 hydroxy 2 oxoglutarate glyoxylate lyase pyruvate forming (R_rxn00328), EC 4.1.3.16, 4.1.3.42
   4 Hydroxy 2 oxoglutarate <-> Pyruvate + Glyoxylate  (cytosol)
   Genes: (Aliivibrio_sp._A24_bc68__testmultiplegenomes.RAST.CDS.2771 or Aliivibrio_sp._A24_bc68__testmultiplegenomes.RAST.CDS.1522 or Aliivibrio_sp._A24_bc68__testmultiplegenomes.RAST.CDS.4095) and (Aliivibrio_sp._A24_bc68__testmultiplegenomes.RAST.CDS.2771 or Aliivibrio_sp._A24_bc68__testmultiplegenomes.RAST.CDS.4095 or Aliivibrio_sp._A24_bc68__testmultiplegenomes.RAST.CDS.1522)

3. Glycolate NAD plus oxidoreductase (R_rxn00512), EC 1.1.1.26, 1.1.1.29, 1.1.99.14
   H+ + NADH + Glyoxylate -> NAD+ + Glycolate  (cytosol)
   Genes: Aliivibrio_sp._A24_bc68__testmultiplegenomes.RAST.CDS.228

4. isocitrate glyoxylate lyase succinate forming (R_rxn00336), EC 4.1.3.1
   Isocitrate -> Glyoxylate + Succinate  (cytosol)
   Genes: Aliivibrio_sp._A24_bc68__testmultiplegenomes.RAST.CDS.637

5. 10 Formyltetrahydrofolate amidohydrolase (R_rxn00691), EC 3.5.1.10
   H2O + 10-Formyltetrahydrofolate -> H+ + Formate + 5,6,7,8-Tetrahydrofolate  (cytosol)
   Genes: Aliivibrio_sp._A24_bc68__testmultiplegenomes.RAST.CDS.907

6. Formate NAD plus oxidoreductase (R_rxn00371), EC 1.17.1.9, 1.2.1.2
   NAD+ + Formate -> CO2 + NADH  (cytosol)
   Genes: Aliivibrio_sp._A24_bc68__testmultiplegenomes.RAST.CDS.1379

7. 2 Phosphoglycolate phosphohydrolase (R_rxn00980), EC 3.1.3.18
   H2O + 2-Phosphoglycolate -> Phosphate + Glycolate  (cytosol)
   Genes: Aliivibrio_sp._A24_bc68__testmultiplegenomes.RAST.CDS.331

8. Glycerate NAD plus oxidoreductase (R_rxn01280), EC 1.1.1.60
   NAD+ + glyc_R <-> H+ + NADH + 2-Hydroxy-3-oxopropanoate  (cytosol)
   Genes: Aliivibrio_sp._A24_bc68__testmultiplegenomes.RAST.CDS.3683 or Aliivibrio_sp._A24_bc68__testmultiplegenomes.RAST.CDS.3602

9. Glycerate NADP plus oxidoreductase (R_rxn01281), EC 1.1.1.60
   NADP+ + glyc_R <-> H+ + NADPH + 2-Hydroxy-3-oxopropanoate  (cytosol)
   Genes: Aliivibrio_sp._A24_bc68__testmultiplegenomes.RAST.CDS.3602 or Aliivibrio_sp._A24_bc68__testmultiplegenomes.RAST.CDS.3683

Genes: Aliivibrio_sp._A24_bc68__testmultiplegenomes.RAST.CDS.3893, Aliivibrio_sp._A24_bc68__testmultiplegenomes.RAST.CDS.2771, Aliivibrio_sp._A24_bc68__testmultiplegenomes.RAST.CDS.1522, Aliivibrio_sp._A24_bc68__testmultiplegenomes.RAST.CDS.4095, Aliivibrio_sp._A24_bc68__testmultiplegenomes.RAST.CDS.637, Aliivibrio_sp._A24_bc68__testmultiplegenomes.RAST.CDS.1379, Aliivibrio_sp._A24_bc68__testmultiplegenomes.RAST.CDS.228, Aliivibrio_sp._A24_bc68__testmultiplegenomes.RAST.CDS.907, Aliivibrio_sp._A24_bc68__testmultiplegenomes.RAST.CDS.331, Aliivibrio_sp._A24_bc68__testmultiplegenomes.RAST.CDS.3683, Aliivibrio_sp._A24_bc68__testmultiplegenomes.RAST.CDS.3602